Glycosaminoglycan degradation in Streptococcus suis ST1
Subsystem of Path2Models BMID000000142129, a genome-scale metabolic model of Streptococcus suis ST1. It holds 3 reactions and 2 genes.
The model assigns no subsystems; reactions are grouped by the KEGG pathway of their KEGG reaction, so a group may be only a fragment of its pathway. Arrows are two-way because the pipeline did not curate directions.

- H2O + MNXM9280 ⇌ N-acetyl-D-galactosamine + MNXM9325 in the intracellular. R07809_c (EC 3.2.1.52), encoded by SSUST1_1181.
- H2O + MNXM7904 ⇌ N-acetyl-D-galactosamine + MNXM9325 in the intracellular. R07810_c (EC 3.2.1.52), encoded by SSUST1_1181.
- H2O + MNXM9339 ⇌ D-glucopyranuronate + MNXM9322 in the intracellular. MNXR17580_i (EC 3.2.1.31), encoded by SSUST1_0794.

Genes: SSUST1_1181, SSUST1_0794